NAD metabolism in Aeromonas veronii AMC34
Subsystem of AGORA2 Aeromonas veronii AMC34, a genome-scale metabolic model of Aeromonas veronii AMC34, version 2.01. It holds 21 reactions and 29 genes.

reaction | equation | compartment | EC | gene rule | PMID
L-aspartate oxidase | L-aspartate + H2O + O2 -> Hydrogen peroxide + Ammonium + Oxaloacetate | cytosol | 1.4.3.16 | WP_005335413.1 or HMPREF1168_RS00145 | -
L-aspartate oxidase | L-aspartate + NAD+ -> 2 H+ + Iminoaspartate + NADH | cytosol | 1.4.3.16 | WP_005347563.1 | -
quinolinate synthase | Dihydroxyacetone phosphate + Iminoaspartate -> 2 H2O + phosphate + quinolinate(2-) | cytosol | 4.1.99.- | 1073383.3.1518.peg | -
Nicotinate-Nucleotide Diphosphorylase (Carboxylating) | 2 H+ + 5-Phospho-alpha-D-ribose 1-diphosphate + quinolinate(2-) -> CO2 + Nicotinate D-ribonucleotide + Diphosphate | cytosol | 2.4.2.19 | 1073383.3.439.peg | -
Nicotinate-Nucleotide Adenylyltransferase | ATP + H+ + Nicotinate D-ribonucleotide -> Deamino-NAD+ + Diphosphate | cytosol | 2.7.7.1, 2.7.7.18 | 1073383.3.3992_4.peg | -
NAD synthase (nh3) | ATP + Deamino-NAD+ + Ammonium -> AMP + H+ + NAD+ + Diphosphate | cytosol | 6.3.1.5, 6.3.5.1 | 1073383.3.244.peg | -
NAD Synthase (Glutamine-Hydrolysing) | ATP + Deamino-NAD+ + L-glutamine + H2O -> AMP + L-glutamate + H+ + NAD+ + Diphosphate | cytosol | 6.3.5.1 | HMPREF1168_RS01190 or WP_005344878.1 | -
Nicotinate-nucleotide dimethylbenzimidazole phosphoribosyltransferase | 5,6-Dimethylbenzimidazole + Nicotinate D-ribonucleotide -> N1-(5-Phospho-alpha-D-ribosyl)-5,6-dimethylbenzimidazole + H+ + Nicotinate | cytosol | 2.4.2.21 | - | -
NAPRTase | H+ + Nicotinate + 5-Phospho-alpha-D-ribose 1-diphosphate -> Nicotinate D-ribonucleotide + Diphosphate | cytosol | 2.4.2.11 | WP_005342020.1 or HMPREF1168_RS03300 | -
Nicotinate D-Ribonucleotide Phosphohydrolase | H2O + Nicotinate D-ribonucleotide -> Nicotinate D-ribonucleoside + phosphate | cytosol | 3.1.3.-, 3.1.3.5 | HMPREF1168_RS09420 or HMPREF1168_RS15175 or HMPREF1168_RS20280 | -
nucleotide phosphatase | H+ + Nicotinate + alpha-D-Ribose 1-phosphate <-> Nicotinate D-ribonucleoside + phosphate | cytosol | 2.4.2.1 | (HMPREF1168_RS01135 or HMPREF1168_RS10600 or HMPREF1168_RS03285) or (WP_005341325.1 or WP_005303072.1) | -
L-aspartate oxidase | L-aspartate + Fumarate -> H+ + Iminoaspartate + Succinate | cytosol | 1.4.3.16 | - | -
L-aspartate oxidase | L-aspartate + O2 -> Hydrogen peroxide + H+ + Iminoaspartate | cytosol | 1.4.3.16 | 1073383.3.30.peg | -
L-aspartate:nad[c]P+ oxidoreductase (deaminating) | L-aspartate + NADP+ -> 2 H+ + Iminoaspartate + NADPH | cytosol | 1.4.1.21 | WP_005347563.1 | -
NAD Kinase | ATP + NAD+ -> ADP + H+ + NADP+ | cytosol | 2.7.1.23 | HMPREF1168_RS10780 | -
NAD kinase (dTTP) | dTTP + NAD+ -> dTDP + H+ + NADP+ | cytosol | 2.7.1.23 | HMPREF1168_RS10780 | -
nicotinamide-nucleotide adenylyltransferase | ATP + H+ + NMN -> NAD+ + Diphosphate | cytosol | 2.7.7.1, 2.7.7.18 | WP_005341028.1 or HMPREF1168_RS19930 | -
NMN phosphatase | ADP + H+ + NMN -> ATP + N-Ribosylnicotinamide | cytosol | 3.1.3.2 | HMPREF1168_RS01245 | -
Purine-Nucleoside Phosphorylase | phosphate + N-Ribosylnicotinamide <-> H+ + Nicotinamide + alpha-D-Ribose 1-phosphate | cytosol | 2.4.2.-, 2.4.2.1 | (HMPREF1168_RS01135 or HMPREF1168_RS10600 or HMPREF1168_RS03285) or HMPREF1168_RS09380 or (WP_005341325.1 or WP_005303072.1) | -
nicotinamidase | H2O + Nicotinamide -> Nicotinate + Ammonium | cytosol | 3.5.1.19 | HMPREF1168_RS03295 | -
NAD(P) transhydrogenase (B-specific) | NAD+ + NADPH <-> NADH + NADP+ | cytosol | 1.6.1.1 | HMPREF1168_RS02940 or (WP_005341926.1 or HMPREF1168_RS02935) | -

Genes: WP_005335413.1, HMPREF1168_RS00145, WP_005347563.1, 1073383.3.30.peg, HMPREF1168_RS10780, 1073383.3.244.peg, HMPREF1168_RS01190, WP_005344878.1, WP_005342020.1, HMPREF1168_RS03300, WP_005341028.1, HMPREF1168_RS19930, HMPREF1168_RS01245, HMPREF1168_RS03295, 1073383.3.3992_4.peg, 1073383.3.439.peg, HMPREF1168_RS01135, HMPREF1168_RS10600, HMPREF1168_RS03285, WP_005341325.1, WP_005303072.1, HMPREF1168_RS09420, HMPREF1168_RS15175, HMPREF1168_RS20280, HMPREF1168_RS09380, 1073383.3.1518.peg, HMPREF1168_RS02940, WP_005341926.1, HMPREF1168_RS02935